BL7 (wtscott31/megasphaera-mjr8396c-gem): pinoresinol degradation
Organism: an organism or community that the file does not name
6 reactions and 2 genes.

- H+ + NADH + Maleylacetate -> NAD + 3-Oxoadipate in the cytosol. 3-oxoadipate:NAD+ oxidoreductase (EC 1.3.1.32), encoded by APHX01000023_1_130 or APHX01000023_1_75. KEGG R02988; MetaNetX MNXR107871.
- H+ + NADPH + Maleylacetate -> NADP + 3-Oxoadipate in the cytosol. 3-oxoadipate:NADP+ oxidoreductase (EC 1.3.1.32), encoded by APHX01000023_1_130 or APHX01000023_1_75. KEGG R02989; MetaNetX MNXR107872.
- H2O + NAD + Vanillin -> 2 H+ + NADH + Vanillate in the cytosol. vanillin:NAD oxidoreductase (EC 1.2.1.67), encoded by APHX01000023_1_130 or APHX01000023_1_75. KEGG R05699; MetaNetX MNXR105208.
- NAD + D-glucose-6-phosphate -> H+ + NADH + 6-phospho-D-glucono-1-5-lactone in the cytosol. G6PDH1 (EC 1.2.1.67), encoded by APHX01000023_1_130 or APHX01000023_1_75. KEGG R10520; MetaNetX MNXR99906.
- H2O + NAD + Protocatechualdehyde <-> H+ + NADH + Protocatechuate in the cytosol. Vanillin: NAD oxidoreductase (34dhbald) (EC 1.2.1.67), encoded by APHX01000023_1_130 or APHX01000023_1_75.
- H+ + NADH + 5-Methylmaleylacetate -> NAD + 2-Methyl-3-oxoadipate in the cytosol. maleylacetate reductase (EC 1.3.1.32), encoded by APHX01000023_1_130 or APHX01000023_1_75.

Genes: APHX01000023_1_130, APHX01000023_1_75